One subsystem of filtered-Reactions.tbl (DriesClose/Validation-PaRMMoSaHN), a genome-scale metabolic model of an organism or community that the file does not name: 25 reactions and 3 genes.

1. 2,5-dioxopentanoate:NADP+ 5-oxidoreductase, EC 1.2.1.3, 1.1.1.70
   H2O + NADP + 2,5-Dioxopentanoate <-> 2 H+ + 2-Oxoglutarate + NADPH  (cytosol)
   Genes: KDHFCO_12640

2. Acetaldehyde:NAD+ oxidoreductase, EC 1.2.1.3, 1.1.1.70
   H2O + NAD + Acetaldehyde -> 2 H+ + NADH + Acetate  (cytosol)
   Genes: KDHFCO_12640

3. 3-aminopropanal:NAD+ oxidoreductase, EC 1.2.1.3, 1.1.1.70
   2 H+ + NADH + beta-Alanine <-> H2O + NAD + 3-Aminopropanal  (cytosol)
   Genes: KDHFCO_12640

4. D-Glyceraldehyde:NAD+ oxidoreductase, EC 1.2.1.3, 1.1.1.70
   H2O + NAD + D-Glyceraldehyde -> 2 H+ + NADH + Glycerate  (cytosol)
   Genes: KDHFCO_12640

5. 4-Aminobutyraldehyde:NAD+ oxidoreductase, EC 1.2.1.3, 1.1.1.70
   H2O + NADP + 4-Aminobutanal -> 2 H+ + NADPH + GABA  (cytosol)
   Genes: KDHFCO_12640

6. hexadecanal:NADP+ delta2-oxidoreductase, EC 1.3.1.27
   H+ + NADPH + 2-trans-Hexadecenal -> NADP + Hexadecanal  (cytosol)
   Genes: KDHFCO_08170 or KDHFCO_12555

7. 4-aminobutanal:NAD+ 1-oxidoreductase, EC 1.2.1.3, 1.1.1.70
   H2O + NAD + 4-Aminobutanal -> 2 H+ + NADH + GABA  (cytosol)
   Genes: KDHFCO_12640

8. Indole-3-acetaldehyde:NAD+ oxidoreductase, EC 1.2.1.3, 1.1.1.70
   H2O + NAD + Indoleacetaldehyde <-> 2 H+ + NADH + Indoleacetate  (cytosol)
   Genes: KDHFCO_12640

9. 2-Propyn-1-al:NAD+ oxidoreductase, EC 1.2.1.3, 1.1.1.70
   H2O + NAD + 2-Propyn-1-al <-> 2 H+ + NADH + Propynoate  (cytosol)
   Genes: KDHFCO_12640

10. D-Glucuronolactone:NAD+ oxidoreductase, EC 1.2.1.3, 1.1.1.70
   2 H2O + NAD + Glucurone -> 3 H+ + NADH + D-Glucarate  (cytosol)
   Genes: KDHFCO_12640

11. 4-Trimethylammoniobutanal:NAD+ 1-oxidoreductase, EC 1.2.1.3, 1.1.1.70
   H2O + NAD + 4-Trimethylammoniobutanal <-> 2 H+ + NADH + gamma-butyrobetaine  (cytosol)
   Genes: KDHFCO_12640

12. 3,4-Dihydroxyphenylacetaldehyde:NAD+ oxidoreductase, EC 1.2.1.3, 1.1.1.70
   H2O + NAD + Protocatechuatealdehyde <-> 2 H+ + NADH + Homoprotocatechuate  (cytosol)
   Genes: KDHFCO_12640

13. (S)-Methylmalonate semialdehyde:NAD+ oxidoreductase, EC 1.2.1.3, 1.1.1.70
   H2O + NAD + 3-Oxo-2-methylpropanoate <-> 2 H+ + NADH + Methylmalonate  (cytosol)
   Genes: KDHFCO_12640

14. Imidazole acetaldehyde:NAD+ oxidoreductase, EC 1.2.1.3, 1.1.1.70
   H2O + NAD + Imidazole acetaldehyde <-> 2 H+ + NADH + 4-Imidazoleacetate  (cytosol)
   Genes: KDHFCO_12640

15. 3alpha,7alpha-Dihydroxy-5beta-cholestan-26-al:NAD+ oxidoreductase, EC 1.2.1.3, 1.1.1.70
   H2O + NAD + 3alpha,7alpha-Dihydroxy-5beta-cholestan-26-al <-> 2 H+ + NADH + 3alpha,7alpha-Dihydroxy-5beta-cholestanate  (cytosol)
   Genes: KDHFCO_12640

16. 3,4-Dihydroxymandelaldehyde:NAD+ oxidoreductase, EC 1.2.1.3, 1.1.1.70
   H2O + NAD + 3,4-Dihydroxymandelaldehyde <-> 2 H+ + NADH + Dihydroxymandelic acid  (cytosol)
   Genes: KDHFCO_12640

17. 3-Methoxy-4-hydroxyphenylglycolaldehyde:NAD+ oxidoreductase, EC 1.2.1.3, 1.1.1.70
   H2O + NAD + 3-Methoxy-4-hydroxyphenylglycolaldehyde <-> 2 H+ + NADH + Vanillylmandelic acid  (cytosol)
   Genes: KDHFCO_12640

18. 5-Hydroxyindoleacetaldehyde:NAD+ oxidoreductase, EC 1.2.1.3, 1.1.1.70
   H2O + NAD + 5-Hydroxyindoleacetaldehyde <-> 2 H+ + NADH + 5-Hydroxyindoleacetate  (cytosol)
   Genes: KDHFCO_12640

19. N4-Acetylaminobutanal:NAD+ oxidoreductase, EC 1.2.1.3, 1.1.1.70
   H2O + NAD + N4-Acetylaminobutanal <-> 2 H+ + NADH + 4-Acetamidobutanoate  (cytosol)
   Genes: KDHFCO_12640

20. Chloroacetaldehyde:NAD+ oxidoreductase, EC 1.2.1.3, 1.1.1.70
   H2O + NAD + 2-Chloroethanal <-> 2 H+ + NADH + Chloroacetic acid  (cytosol)
   Genes: KDHFCO_12640

21. Aldehyde:NAD+ oxidoreductase, EC 1.2.1.3, 1.1.1.70
   H2O + NAD + Perillaldehyde <-> 2 H+ + NADH + Perillic acid  (cytosol)
   Genes: KDHFCO_12640

22. 1-octanal dehydrogenase (NAD+), EC 1.2.1.3, 1.1.1.70
   H2O + NAD + octanal <-> 2 H+ + NADH + octanoate  (cytosol)
   Genes: KDHFCO_12640

23. aldehyde dehydrogenase, putative / antiquitin, putative, EC 1.2.1.3, 1.1.1.70
   H2O + NADP + Acetaldehyde -> 2 H+ + NADPH + Acetate  (cytosol)
   Genes: KDHFCO_12640

24. 3-Butyn-1-al:NAD+ oxidoreductase, EC 1.2.1.3, 1.1.1.70
   H2O + NAD + 3-Butyn-1-al <-> 2 H+ + NADH + 3-Butynoate  (cytosol)
   Genes: KDHFCO_12640

25. ALDEHYDE DEHYDROGENASE, EC 1.2.1.3, 1.1.1.70
   H2O + NAD + 2-Oxopropanal -> 2 H+ + Pyruvate + NADH  (cytosol)
   Genes: KDHFCO_12640

Subsystem: sphingosine and sphingosine-1-phosphate metabolism